One subsystem of AGORA2 Enterococcus faecalis TX1346, a genome-scale metabolic model of Enterococcus faecalis TX1346, version 2.01: 20 reactions and 23 genes.

reaction | equation | compartment | EC | gene rule | PMID
ATP:2-deoxy-5-hydroxymethylcytidine-5-diphosphate phosphotransferase | 2-Deoxy-5-hydroxymethylcytidine-5-diphosphate + ATP ⇌ 2-Deoxy-5-hydroxymethylcytidine-5-triphosphate + ADP | cytosol | - | WP_002381321.1 | -
Cytosine Deaminase | cytosine + H2O + H+ → Ammonium + uracil | cytosol | 3.5.4.1 | HMPREF9519_RS13935 or HMPREF9519_RS05315 or HMPREF9519_RS05320 or HMPREF9519_RS13885 | -
Pyrimidine-Nucleoside Phosphorylase (Uracil) | phosphate + Uridine ⇌ alpha-D-Ribose 1-phosphate + uracil | cytosol | 2.4.2.2, 2.4.2.3 | WP_002356165.1 or HMPREF9519_RS14835 | -
pyrimidine nucleoside phosphorylase cytosine | cytosine + alpha-D-Ribose 1-phosphate ⇌ Cytidine + phosphate | cytosol | 2.4.2.2 | HMPREF9519_RS14835 or WP_002356165.1 | -
Cytidine Deaminase | Cytidine + H2O + H+ → Ammonium + Uridine | cytosol | 3.5.4.5 | (HMPREF9519_RS14825 or WP_002356167.1) or HMPREF9519_RS11775 | -
dCMP deaminase irreversible | dCMP + H2O + H+ → dUMP + Ammonium | cytosol | - | HMPREF9519_RS07940 or WP_010783901.1 | -
5-Nucleotidase (dUMP) | dUMP + H2O → Deoxyuridine + phosphate | cytosol | 3.1.3.5, 3.1.3.89 | WP_002425438.1 or HMPREF9519_RS07255 | -
dCTP aminohydrolase (dUMP-forming) | dCTP + 2 H2O → dUMP + Ammonium + Diphosphate | cytosol | - | WP_002356167.1 or HMPREF9519_RS14825 | -
NAD dependent dihydoorotic acid dehydrogenase | (S)-dihydroorotate + NAD+ → H+ + NADH + Orotate | cytosol | - | 749516.3.2429_10.peg or 749516.3.2430_11.peg | -
Dihydropyrimidinase (5, 6-Dihydrouracil) | 5,6-dihydrouracil + H2O → N-carbamoyl-beta-alaninate + H+ | cytosol | 3.5.2.2 | WP_002374254.1 or HMPREF9519_RS15465 | -
DUTP Diphosphatase | dUTP + H2O → dUMP + H+ + Diphosphate | cytosol | 3.6.1.-, 3.6.1.23, 3.6.1.9 | HMPREF9519_RS07345 or (HMPREF9519_RS10200 or WP_002356708.1) | -
5-Methylcytosine aminohydrolase | 5-Methylcytosine + H2O + H+ → Ammonium + Thymine | cytosol | 3.5.4.1 | HMPREF9519_RS13935 or HMPREF9519_RS05320 or HMPREF9519_RS13885 or HMPREF9519_RS05315 | -
5, 6-Dihydrothymine:NAD+ Oxidoreductase | H+ + NADH + Thymine → 5,6-dihydrothymine + NAD+ | cytosol | 1.3.1.1 | WP_002396344.1 or HMPREF9519_RS16435 | -
Dihydropyrimidinase (Dihydrothymine) | 5,6-dihydrothymine + H2O → 3-Ureidoisobutyrate + H+ | cytosol | 3.5.2.2 | WP_002374254.1 or HMPREF9519_RS15465 | -
5-Nucleotidase (UMP) | H2O + UMP → phosphate + Uridine | cytosol | 3.1.3.5 | WP_002425438.1 or HMPREF9519_RS07255 | -
5-Nucleotidase (dCMP) | dCMP + H2O → Deoxycytidine + phosphate | cytosol | 3.1.3.5, 3.1.3.89 | HMPREF9519_RS07255 or WP_002425438.1 | -
Deoxycytidine Deaminase | Deoxycytidine + H2O + H+ → Deoxyuridine + Ammonium | cytosol | 3.5.4.5 | (WP_002356167.1 or HMPREF9519_RS14825) or HMPREF9519_RS11775 | -
5-Nucleotidase (CMP) | CMP + H2O → Cytidine + phosphate | cytosol | 3.1.3.5, 3.1.3.91 | HMPREF9519_RS07255 or WP_002425438.1 | -
5-Nucleotidase (dTMP) | dTMP + H2O → phosphate + Thymidine | cytosol | 3.1.3.35, 3.1.3.5, 3.1.3.89 | WP_002425438.1 or HMPREF9519_RS07255 | -
5, 6-Dihydrouracil:NAD+ Oxidoreductase | 5,6-dihydrouracil + NAD+ → H+ + NADH + uracil | cytosol | 1.3.1.1 | WP_002396344.1 or HMPREF9519_RS16435 | -

Subsystem: Pyrimidine catabolism